A KEGG organism pathway
Organism: Cobetia sp. D5 (Prokaryotes > Bacteria > other Gammaproteobacteria > Cobetia)
The steps and any description are KEGG's general ones. This genome's genes are matched to them by orthology.
Only part of this genome's gene assignments is listed here.

Reaction sequence 1 (genes listed for only part of it):
1) D-Glucose 1-phosphate => dTDP-glucose. dTTP + D-Glucose 1-phosphate <=> Diphosphate + dTDP-glucose (R02328, EC 2.7.7.24). Catalysed by glucose-1-phosphate thymidylyltransferase: rfbA (U0O11_10695).
2) dTDP-glucose => dTDP-4-oxo-6-deoxy-D-glucose. dTDP-glucose <=> dTDP-4-oxo-6-deoxy-D-glucose + H2O (R06513, EC 4.2.1.46). Catalysed by dTDP-glucose 4,6-dehydratase: rfbB (U0O11_10710).
3) dTDP-4-oxo-6-deoxy-D-glucose <=> dTDP-4-dehydro-beta-L-rhamnose (R06514, EC 5.1.3.13). Catalysed by dTDP-4-dehydrorhamnose 3,5-epimerase: rfbC (U0O11_10690).
4) dTDP-4-dehydro-beta-L-rhamnose => dTDP-L-rhamnose. Reaction R02777.

Further reactions:
- D-Glucose => D-Glucose 6-phosphate. ATP + D-Glucose <=> ADP + D-Glucose 6-phosphate (R00299, EC 2.7.1.2). Catalysed by glucokinase: glk (U0O11_13370).

The pathway described above: Streptomycin biosynthesis - Cobetia sp. D5
KEGG pathway cobd00521
Class: Metabolism > Biosynthesis of other secondary metabolites

Streptomycin is an aminocyclitol-aminoglycoside antibiotic produced by Streptomyces griseus. Streptomycin consists of aminocyclitol (streptidine), 6-deoxyhexose (streptose), and N-methyl-L-glucosamine moieties, which are formed by independent biosynthetic pathways. All of the moieties are derived from D-glucose. The streptidine moiety is synthesized via myo-inositol, which is then oxidized at C-1 and transaminated to give scyllo-inosamine. After phosphorylation, the compound is transamidinated by arginine. The same procedure is repeated at the C-3 position. The streptose moiety is made from D-glucose via a dTDP-glucose pathway. The exact biosynthetic route for the N-methyl-L-glucosamine moiety is unknown, though the biosynthetic gene cluster have been proposed.

Modules complete in this genome:
- dTDP-L-Rha biosynthesis, Glc-1P => dTDP-L-Rha (M00793)
